One subsystem of Peptostreptococcaceae_MAG_01_testmultiplegenomes (TheMEMOLab/SalmonMicrobialGenomeAtlas_SMGA), a genome-scale metabolic model of an organism or community that the file does not name: 6 reactions and 10 genes.

1. glutamate racemase, EC 5.1.1.3
   D-Glutamate <-> L-glutamate  (cytosol)
   Genes: Peptostreptococcaceae_MAG_01__testmultiplegenomes.RAST.CDS.1682

2. Glutamine Synthetase, EC 6.3.1.2
   ATP + L-glutamate + Ammonium -> ADP + L-glutamine + H+ + phosphate  (cytosol)
   Genes: Peptostreptococcaceae_MAG_01__testmultiplegenomes.RAST.CDS.2079

3. glutaminase, EC 1.4.1.13, 1.4.7.1, 3.5.1.2
   L-glutamine + H2O -> L-glutamate + Ammonium  (cytosol)
   Genes: (Peptostreptococcaceae_MAG_01__testmultiplegenomes.RAST.CDS.1246 or Peptostreptococcaceae_MAG_01__testmultiplegenomes.RAST.CDS.1693) or (Peptostreptococcaceae_MAG_01__testmultiplegenomes.RAST.CDS.1255 or Peptostreptococcaceae_MAG_01__testmultiplegenomes.RAST.CDS.1245)

4. glutamate dehydrogenase (NAD), EC 1.4.1.2, 1.4.1.3, 1.4.1.4
   L-glutamate + H2O + NAD+ -> 2-Oxoglutarate + H+ + NADH + Ammonium  (cytosol)
   Genes: Peptostreptococcaceae_MAG_01__testmultiplegenomes.RAST.CDS.1589

5. glutamate dehydrogenase (NADP), EC 1.4.1.13, 1.4.1.3, 1.4.1.4
   L-glutamate + H2O + NADP+ <-> 2-Oxoglutarate + H+ + NADPH + Ammonium  (cytosol)
   Genes: Peptostreptococcaceae_MAG_01__testmultiplegenomes.RAST.CDS.2022 or Peptostreptococcaceae_MAG_01__testmultiplegenomes.RAST.CDS.2023 or Peptostreptococcaceae_MAG_01__testmultiplegenomes.RAST.CDS.1391

6. L-Glutamate:NADP+ oxidoreductase (transaminating)
   2 L-glutamate + NADP+ <-> 2-Oxoglutarate + L-glutamine + H+ + NADPH  (cytosol)
   Genes: Peptostreptococcaceae_MAG_01__testmultiplegenomes.RAST.CDS.1391 or Peptostreptococcaceae_MAG_01__testmultiplegenomes.RAST.CDS.2022 or Peptostreptococcaceae_MAG_01__testmultiplegenomes.RAST.CDS.2023

Subsystem: Glutamate metabolism